Drug metabolism - cytochrome P450 in Microcystis aeruginosa PCC 9717
Subsystem of Microcystis_aeruginosa_PCC_9717_net_KBase_model (jackmeersman/ComputationalBiologyResearch), a genome-scale metabolic model of Microcystis aeruginosa PCC 9717. It holds 4 reactions and 3 genes.
The model file names no subsystems; reactions are grouped by the subsystem or pathway that their identifiers have in BiGG, VMH, KEGG or MetaCyc, so a group may be only a fragment of its pathway.

- GSH + Aldophosphamide <=> H2O + 4-Glutathionyl cyclophosphamide in the cytosol_0. 4 glutathionyl cyclophosphamide hydrolase (EC 2.5.1.18), encoded by kb|g.24957.CDS.5155.
- NAD + 4-Hydroxy-5-phenyltetrahydro-1,3-oxazin-2-one <=> NADH + H+ + 5-Phenyl-1,3-oxazinane-2,4-dione in the cytosol_0. 4-hydroxy-5-phenyltetrahydro-1,3-oxazin-2-one:NAD+ oxidoreductase (EC 1.1.1.1), encoded by kb|g.24957.CDS.16 or kb|g.24957.CDS.446.
- NADH + H+ + Aldophosphamide <=> NAD + Alcophosphamide in the cytosol_0. alcophosphamide:NAD+ oxidoreductase (EC 1.1.1.1), encoded by kb|g.24957.CDS.446 or kb|g.24957.CDS.16.
- NAD + 2-Phenyl-1,3-propanediol monocarbamate <=> NADH + H+ + 3-Carbamoyl-2-phenylpropionaldehyde in the cytosol_0. 2-phenyl-1,3-propanediol monocarbamate:NAD+ oxidoreductase (EC 1.1.1.1), encoded by kb|g.24957.CDS.446 or kb|g.24957.CDS.16.

Genes: kb|g.24957.CDS.5155, kb|g.24957.CDS.16, kb|g.24957.CDS.446